Pathway: Biosynthesis of secondary metabolites - Ustilaginoidea virens (part 3 of 3)
KEGG pathway uvi01110
Organism: Ustilaginoidea virens (Eukaryotes > Fungi > Ascomycetes > Sordariomycetes)
Projected from a reference pathway through KEGG orthologs, so not all of it need apply to this organism.
Only part of this genome's gene assignments is listed here.

[Further reactions]
S-Adenosylmethioninamine + Putrescine <=> Spermidine. S-Adenosylmethioninamine + Putrescine <=> 5'-Methylthioadenosine + Spermidine (R01920, EC 2.5.1.16). Catalysed by spermidine synthase: UV8b_04648 (66065426).
sn-Glycerol 3-phosphate <=> Glycerone phosphate. sn-Glycerol 3-phosphate + NAD+ <=> Glycerone phosphate + NADH + H+ (R00842, EC 1.1.1.8). Catalysed by glycerol-3-phosphate dehydrogenase (NAD+): UV8b_03608 (66064386).
sn-Glycerol 3-phosphate <=> Glycerone phosphate. sn-Glycerol 3-phosphate + FAD <=> Glycerone phosphate + FADH2 (R00848, EC 1.1.5.3). Catalysed by glycerol-3-phosphate dehydrogenase: UV8b_00401 (66061179).
sn-Glycerol 3-phosphate <=> 1-Acyl-sn-glycerol 3-phosphate. sn-Glycerol 3-phosphate + Acyl-CoA <=> 1-Acyl-sn-glycerol 3-phosphate + CoA (R00851, EC 2.3.1.15). Catalysed by glycerol-3-phosphate O-acyltransferase / dihydroxyacetone phosphate acyltransferase: UV8b_00684 (66061462).
3,4-Dihydroxy-5-polyprenylbenzoate <=> 3-Methoxy-4-hydroxy-5-polyprenylbenzoate. 3,4-Dihydroxy-5-polyprenylbenzoate + S-Adenosyl-L-methionine <=> 3-Methoxy-4-hydroxy-5-polyprenylbenzoate + S-Adenosyl-L-homocysteine (R08771, EC 2.1.1.114). Catalysed by polyprenyldihydroxybenzoate methyltransferase / 3-demethylubiquinol 3-O-methyltransferase: UV8b_00498 (66061276).
3-Methoxy-4-hydroxy-5-polyprenylbenzoate <=> 2-Polyprenyl-6-methoxyphenol. 3-Methoxy-4-hydroxy-5-polyprenylbenzoate <=> 2-Polyprenyl-6-methoxyphenol + CO2 (R08772, EC 4.1.1.130). Catalysed by 4-hydroxy-3-methoxy-5-polyprenylbenzoate decarboxylase: UV8b_04100 (66064878).
2-Polyprenyl-6-methoxy-1,4-benzoquinone <=> 2-Polyprenyl-3-methyl-6-methoxy-1,4-benzoquinone. 2-Polyprenyl-6-methoxy-1,4-benzoquinone + S-Adenosyl-L-methionine <=> 2-Polyprenyl-3-methyl-6-methoxy-1,4-benzoquinone + S-Adenosyl-L-homocysteine (R08774). Catalysed by 2-methoxy-6-polyprenyl-1,4-benzoquinol methylase: UV8b_00661.
2-Polyprenyl-3-methyl-5-hydroxy-6-methoxy-1,4-benzoquinone <=> Ubiquinone. 2-Polyprenyl-3-methyl-5-hydroxy-6-methoxy-1,4-benzoquinone + S-Adenosyl-L-methionine <=> Ubiquinone + S-Adenosyl-L-homocysteine (R08781, EC 2.1.1.64). Catalysed by polyprenyldihydroxybenzoate methyltransferase / 3-demethylubiquinol 3-O-methyltransferase: UV8b_00498.
2-Polyprenyl-3-methyl-6-methoxy-1,4-benzoquinone <=> 2-Polyprenyl-3-methyl-5-hydroxy-6-methoxy-1,4-benzoquinone. 2-Polyprenyl-3-methyl-6-methoxy-1,4-benzoquinone + NADH + Oxygen <=> 2-Polyprenyl-3-methyl-5-hydroxy-6-methoxy-1,4-benzoquinone + NAD+ + H2O (R13408, EC 1.14.13.253). Catalysed by 3-demethoxyubiquinone 3-hydroxylase (NADH): UV8b_04605 (66065383).
D-Fructose 6-phosphate <=> D-Fructose 1,6-bisphosphate. ATP + D-Fructose 6-phosphate <=> ADP + D-Fructose 1,6-bisphosphate (R00756, EC 2.7.1.11). Catalysed by 6-phosphofructokinase 1: UV8b_02279 (66063057).
D-Fructose 1,6-bisphosphate <=> Glycerone phosphate + D-Glyceraldehyde 3-phosphate (R01068, EC 4.1.2.13). Catalysed by fructose-bisphosphate aldolase, class II: UV8b_00154 (66060932).
D-Glyceraldehyde 3-phosphate <=> Glycerone phosphate (R01015, EC 5.3.1.1). Catalysed by triosephosphate isomerase (TIM): UV8b_04033 (66064811).
D-Glyceraldehyde 3-phosphate <=> 3-Phospho-D-glyceroyl phosphate. D-Glyceraldehyde 3-phosphate + Orthophosphate + NAD+ <=> 3-Phospho-D-glyceroyl phosphate + NADH + H+ (R01061, EC 1.2.1.12). Catalysed by glyceraldehyde 3-phosphate dehydrogenase (phosphorylating): UV8b_08118 (66068895).
D-Glyceraldehyde 3-phosphate + D-Fructose 6-phosphate <=> D-Erythrose 4-phosphate + D-Xylulose 5-phosphate. D-Fructose 6-phosphate + D-Glyceraldehyde 3-phosphate <=> D-Erythrose 4-phosphate + D-Xylulose 5-phosphate (R01067, EC 2.2.1.1). Catalysed by transketolase: UV8b_04635 (66065413).
D-Glyceraldehyde 3-phosphate + Sedoheptulose 7-phosphate <=> D-Xylulose 5-phosphate + D-Ribose 5-phosphate. Sedoheptulose 7-phosphate + D-Glyceraldehyde 3-phosphate <=> D-Ribose 5-phosphate + D-Xylulose 5-phosphate (R01641, EC 2.2.1.1). Catalysed by transketolase: UV8b_04635.
D-Ribose 5-phosphate <=> 5-Phospho-alpha-D-ribose 1-diphosphate. ATP + D-Ribose 5-phosphate <=> AMP + 5-Phospho-alpha-D-ribose 1-diphosphate (R01049, EC 2.7.6.1). Catalysed by ribose-phosphate pyrophosphokinase: UV8b_00470 (66061248), UV8b_00728 (66061506), UV8b_06222 (66066999).
D-Ribose 5-phosphate <=> D-Ribulose 5-phosphate (R01056, EC 5.3.1.6). Catalysed by ribose 5-phosphate isomerase A: UV8b_00321 (66061099).
D-Glyceraldehyde 3-phosphate + Sedoheptulose 7-phosphate <=> D-Erythrose 4-phosphate + D-Fructose 6-phosphate. Sedoheptulose 7-phosphate + D-Glyceraldehyde 3-phosphate <=> D-Erythrose 4-phosphate + D-Fructose 6-phosphate (R08575, EC 2.2.1.2). Catalysed by transaldolase: UV8b_05772 (66066549).
D-Fructose 6-phosphate <=> D-Fructose 1,6-bisphosphate. D-Fructose 1,6-bisphosphate + H2O <=> D-Fructose 6-phosphate + Orthophosphate (R00762, EC 3.1.3.11). Catalysed by fructose-1,6-bisphosphatase I: UV8b_06210 (66066987).
L-2-Aminoadipate <=> 2-Oxoadipate. L-2-Aminoadipate + 2-Oxoglutarate <=> 2-Oxoadipate + L-Glutamate (R01939, EC 2.6.1.39). Catalysed by aromatic amino acid aminotransferase I / 2-aminoadipate transaminase: UV8b_02651.
2-Oxoadipate <=> Glutaryl-CoA. 2-Oxoadipate + CoA + NAD+ <=> Glutaryl-CoA + CO2 + NADH + H+ (R01933, EC 1.2.1.-). Catalysed by dihydrolipoyl dehydrogenase: UV8b_03058; 2-oxoglutarate dehydrogenase E2 component (dihydrolipoamide succinyltransferase): UV8b_06350.
Glutaryl-CoA <=> Crotonoyl-CoA. Glutaryl-CoA + Electron-transferring flavoprotein <=> Crotonoyl-CoA + Reduced electron-transferring flavoprotein + CO2 (R02488, EC 1.3.8.6). Catalysed by glutaryl-CoA dehydrogenase: UV8b_05109 (66065887).
L-2-Aminoadipate <=> L-2-Aminoadipate adenylate. L-2-Aminoadipate + ATP <=> L-2-Aminoadipate adenylate + Diphosphate (R03098, EC 1.2.1.95). Catalysed by L-2-aminoadipate reductase: UV8b_03926 (66064704).
L-2-Aminoadipate adenylate <=> alpha-Aminoadipoyl-S-acyl enzyme. L-2-Aminoadipate adenylate + Holo-Lys2 <=> alpha-Aminoadipoyl-S-acyl enzyme + AMP (R04863, EC 1.2.1.95). Catalysed by L-2-aminoadipate reductase: UV8b_03926.
alpha-Aminoadipoyl-S-acyl enzyme <=> L-2-Aminoadipate 6-semialdehyde. alpha-Aminoadipoyl-S-acyl enzyme + NADPH + H+ <=> L-2-Aminoadipate 6-semialdehyde + Holo-Lys2 + NADP+ (R04390, EC 1.2.1.95). Catalysed by L-2-aminoadipate reductase: UV8b_03926.
N6-(L-1,3-Dicarboxypropyl)-L-lysine <=> L-Lysine. N6-(L-1,3-Dicarboxypropyl)-L-lysine + NAD+ + H2O <=> L-Lysine + 2-Oxoglutarate + NADH + H+ (R00715, EC 1.5.1.7). Catalysed by saccharopine dehydrogenase (NAD+, L-lysine forming): UV8b_00056 (66060834).
L-2-Aminoadipate 6-semialdehyde <=> N6-(L-1,3-Dicarboxypropyl)-L-lysine. N6-(L-1,3-Dicarboxypropyl)-L-lysine + NADP+ + H2O <=> L-Glutamate + L-2-Aminoadipate 6-semialdehyde + NADPH + H+ (R02315, EC 1.5.1.10). Catalysed by saccharopine dehydrogenase (NADP+, L-glutamate forming): UV8b_05599 (66066376).
Cephalosporin C <=> (7R)-7-(5-Carboxy-5-oxopentanoyl)aminocephalosporinate. Cephalosporin C + H2O + Oxygen <=> (7R)-7-(5-Carboxy-5-oxopentanoyl)aminocephalosporinate + Ammonia + Hydrogen peroxide (R07400, EC 1.4.3.3). Catalysed by D-amino-acid oxidase: UV8b_04468 (66065246).
S-Adenosyl-L-methionine <=> S-Adenosylmethioninamine. S-Adenosyl-L-methionine + H+ <=> S-Adenosylmethioninamine + CO2 (R00178, EC 4.1.1.50). Catalysed by S-adenosylmethionine decarboxylase: UV8b_07070 (66067847).
L-Arginine <=> Urea + L-Ornithine. L-Arginine + H2O <=> L-Ornithine + Urea (R00551, EC 3.5.3.1). Catalysed by arginase: UV8b_07440 (66068217).
Prephenate <=> 3-(4-Hydroxyphenyl)pyruvate. Prephenate + NADP+ <=> 3-(4-Hydroxyphenyl)pyruvate + CO2 + NADPH + H+ (R01730, EC 1.3.1.13). Catalysed by prephenate dehydrogenase (NADP+): UV8b_07897 (66068674).
Isocitrate <=> 2-Oxoglutarate. Isocitrate + NAD+ <=> 2-Oxoglutarate + CO2 + NADH + H+ (R00709, EC 1.1.1.41). Catalysed by isocitrate dehydrogenase (NAD+): UV8b_04216 (66064994), UV8b_04963 (66065741).
Isocitrate <=> Oxalosuccinate. Isocitrate + NADP+ <=> Oxalosuccinate + NADPH + H+ (R01899, EC 1.1.1.42). Catalysed by isocitrate dehydrogenase: UV8b_07551 (66068328).
Oxalosuccinate <=> 2-Oxoglutarate. Oxalosuccinate <=> 2-Oxoglutarate + CO2 (R00268, EC 1.1.1.42). Catalysed by isocitrate dehydrogenase: UV8b_07551.
(S)-Malate <=> Fumarate. (S)-Malate <=> Fumarate + H2O (R01082, EC 4.2.1.2). Catalysed by fumarate hydratase, class II: UV8b_04361 (66065139).
D-Glucose 1-phosphate <=> alpha-D-Glucose 6-phosphate (R00959, EC 5.4.2.2). Catalysed by phosphoglucomutase: UV8b_02069 (66062847).
alpha-D-Glucose 6-phosphate <=> beta-D-Glucose 6-phosphate (R02739, EC 5.1.3.15, 5.3.1.9). Catalysed by glucose-6-phosphate 1-epimerase: UV8b_06337 (66067114); glucose-6-phosphate isomerase: UV8b_01012 (66061790).
beta-D-Glucose 6-phosphate <=> D-Glucono-1,5-lactone 6-phosphate. beta-D-Glucose 6-phosphate + NADP+ <=> D-Glucono-1,5-lactone 6-phosphate + NADPH + H+ (R02736, EC 1.1.1.363, 1.1.1.49). Catalysed by glucose-6-phosphate 1-dehydrogenase: UV8b_02656 (66063434).
D-Glucono-1,5-lactone 6-phosphate <=> 6-Phospho-D-gluconate. D-Glucono-1,5-lactone 6-phosphate + H2O <=> 6-Phospho-D-gluconate (R02035, EC 3.1.1.31). Catalysed by 6-phosphogluconolactonase: UV8b_03682 (66064460).
6-Phospho-D-gluconate <=> D-Ribulose 5-phosphate. 6-Phospho-D-gluconate + NADP+ <=> D-Ribulose 5-phosphate + CO2 + NADPH + H+ (R01528, EC 1.1.1.44). Catalysed by 6-phosphogluconate dehydrogenase: UV8b_02527 (66063305).
6-Phospho-D-gluconate <=> D-Ribulose 5-phosphate. 6-Phospho-D-gluconate + NAD+ <=> D-Ribulose 5-phosphate + CO2 + NADH + H+ (R10221, EC 1.1.1.343). Catalysed by 6-phosphogluconate dehydrogenase: UV8b_02527.
beta-D-Glucose 6-phosphate <=> D-Glucono-1,5-lactone 6-phosphate. beta-D-Glucose 6-phosphate + NAD+ <=> D-Glucono-1,5-lactone 6-phosphate + NADH + H+ (R10907, EC 1.1.1.363). Catalysed by glucose-6-phosphate 1-dehydrogenase: UV8b_02656.
alpha-D-Glucose 6-phosphate <=> beta-D-Fructose 6-phosphate (R02740, EC 5.3.1.9). Catalysed by glucose-6-phosphate isomerase: UV8b_01012.
alpha-D-Glucose 6-phosphate <=> D-Fructose 6-phosphate (R13199, EC 5.3.1.9). Catalysed by glucose-6-phosphate isomerase: UV8b_01012.
D-Glucose 1-phosphate <=> D-Glucose 6-phosphate (R08639, EC 5.4.2.2). Catalysed by phosphoglucomutase: UV8b_02069.
D-Glucose 6-phosphate <=> D-Glucose. ATP + D-Glucose <=> ADP + D-Glucose 6-phosphate (R00299, EC 2.7.1.1). Catalysed by hexokinase: UV8b_01923 (66062701), UV8b_02335 (66063113), UV8b_05345 (66066122).
D-Glucono-1,5-lactone <=> D-Gluconic acid. D-Glucono-1,5-lactone + H2O <=> D-Gluconic acid (R01519, EC 3.1.1.17). Catalysed by gluconolactonase: UV8b_05157 (66065935).
D-Gluconic acid <=> 6-Phospho-D-gluconate. ATP + D-Gluconic acid <=> ADP + 6-Phospho-D-gluconate (R01737, EC 2.7.1.12). Catalysed by gluconokinase: UV8b_02628 (66063406).
D-Glucose 6-phosphate <=> D-Fructose 6-phosphate (R00771, EC 5.3.1.9). Catalysed by glucose-6-phosphate isomerase: UV8b_01012.
D-Glucose 6-phosphate <=> 1D-myo-Inositol 3-phosphate (R07324, EC 5.5.1.4). Catalysed by myo-inositol-1-phosphate synthase: UV8b_00260 (66061038).
1D-myo-Inositol 3-phosphate <=> myo-Inositol. 1D-myo-Inositol 3-phosphate + H2O <=> myo-Inositol + Orthophosphate (R01187, EC 3.1.3.25). Catalysed by myo-inositol-1(or 4)-monophosphatase: UV8b_00934 (66061712).
Starch <=> D-Glucose 1-phosphate. Starch + Orthophosphate <=> Amylose + D-Glucose 1-phosphate (R02111, EC 2.4.1.1). Catalysed by glycogen phosphorylase: UV8b_04240 (66065018); glycogen debranching enzyme: UV8b_03607 (66064385).
Starch <=> Maltose + Dextrin. Starch <=> Dextrin + Maltose (R02112, EC 3.2.1.1). Catalysed by alpha-amylase: UV8b_05889 (66066666), UV8b_07614 (66068391).
Maltodextrin <=> Maltose. Maltodextrin + H2O <=> Maltose (R11262, EC 3.2.1.1). Catalysed by alpha-amylase: UV8b_05889, UV8b_07614.
alpha,alpha-Trehalose <=> D-Glucose. alpha,alpha-Trehalose + H2O <=> 2 D-Glucose (R00010, EC 3.2.1.28). Catalysed by alpha,alpha-trehalase: UV8b_04523 (66065301); alpha,alpha-trehalase: UV8b_01483 (66062261).
L-Homoserine <=> O-Succinyl-L-homoserine. Succinyl-CoA + L-Homoserine <=> CoA + O-Succinyl-L-homoserine (R01777, EC 2.3.1.46). Catalysed by homoserine O-acetyltransferase/O-succinyltransferase: UV8b_04998 (66065776).
O-Succinyl-L-homoserine <=> Succinate + L-Cystathionine. O-Succinyl-L-homoserine + L-Cysteine <=> L-Cystathionine + Succinate (R03260, EC 2.5.1.48). Catalysed by cystathionine gamma-synthase: UV8b_04663 (66065441), UV8b_05154 (66065932), UV8b_06342 (66067119).
Succinate <=> Succinyl-CoA. GTP + Succinate + CoA <=> GDP + Orthophosphate + Succinyl-CoA (R00432, EC 6.2.1.4). Catalysed by succinyl-CoA synthetase alpha subunit: UV8b_05184 (66065962); succinyl-CoA synthetase beta subunit: UV8b_01364 (66062142).
Succinate <=> Succinyl-CoA. ITP + Succinate + CoA <=> IDP + Orthophosphate + Succinyl-CoA (R00727, EC 6.2.1.4). Catalysed by succinyl-CoA synthetase alpha subunit: UV8b_05184; succinyl-CoA synthetase beta subunit: UV8b_01364.
Succinate <=> Fumarate. Quinone + Succinate <=> Hydroquinone + Fumarate (R02164, EC 1.3.5.1). Catalysed by succinate dehydrogenase (ubiquinone) flavoprotein subunit: UV8b_03989 (66064767); succinate dehydrogenase (ubiquinone) iron-sulfur subunit: UV8b_06611 (66067388); succinate dehydrogenase (ubiquinone) cytochrome b560 subunit: UV8b_04277 (66065055), UV8b_06473 (66067250); succinate dehydrogenase (ubiquinone) membrane anchor subunit: UV8b_04207 (66064985).
L-Threonine <=> Glycine. L-Threonine <=> Glycine + Acetaldehyde (R00751, EC 4.1.2.48). Catalysed by threonine aldolase: UV8b_00244 (66061022), UV8b_06713 (66067490).
L-Threonine <=> 2-Oxobutanoate. L-Threonine <=> 2-Oxobutanoate + Ammonia (R00996, EC 4.3.1.19). Catalysed by threonine dehydratase: UV8b_01613, UV8b_07526; L-serine/L-threonine ammonia-lyase: UV8b_03069, UV8b_05893.
dTDP-L-rhamnose <=> dTDP-4-oxo-6-deoxy-D-glucose. dTDP-L-rhamnose + NADP+ <=> dTDP-4-oxo-6-deoxy-D-glucose + NADPH + H+ (R08935, EC 1.1.1.-). Catalysed by 3,5-epimerase/4-reductase: UV8b_03262 (66064040).
Fe-coproporphyrin III <=> Coproporphyrin III. Fe-coproporphyrin III + 2 H+ <=> Coproporphyrin III + Fe2+ (R11329, EC 4.99.1.9). Catalysed by protoporphyrin/coproporphyrin ferrochelatase: UV8b_00907.
Aminofructose 6-phosphate <=> Iminoerythrose 4-phosphate. Aminofructose 6-phosphate + D-Ribose 5-phosphate <=> Iminoerythrose 4-phosphate + Sedoheptulose 7-phosphate (R06590, EC 2.2.1.1). Catalysed by transketolase: UV8b_04635.
Cadaverine <=> 5-Aminopentanal. Cadaverine + H2O + Oxygen <=> 5-Aminopentanal + Ammonia + Hydrogen peroxide (R06740, EC 1.4.3.21). Catalysed by primary-amine oxidase: UV8b_01895, UV8b_03324.
AMP <=> ADP. ATP + AMP <=> 2 ADP (R00127, EC 2.7.4.3). Catalysed by adenylate kinase: UV8b_03207 (66063985).
AMP <=> IMP. AMP + H2O <=> IMP + Ammonia (R00181, EC 3.5.4.6). Catalysed by AMP deaminase: UV8b_04897 (66065675).
IMP <=> 1-(5'-Phosphoribosyl)-5-formamido-4-imidazolecarboxamide. IMP + H2O <=> 1-(5'-Phosphoribosyl)-5-formamido-4-imidazolecarboxamide (R01127, EC 3.5.4.10). Catalysed by phosphoribosylaminoimidazolecarboxamide formyltransferase / IMP cyclohydrolase: UV8b_03006 (66063784).
AMP <=> ADP. Nucleoside triphosphate + AMP <=> NDP + ADP (R00333, EC 2.7.4.10). Catalysed by nucleoside-triphosphate--adenylate kinase: UV8b_01165 (66061943).
Sulfate <=> Adenylyl sulfate. ATP + Sulfate <=> Diphosphate + Adenylyl sulfate (R00529, EC 2.7.7.4). Catalysed by sulfate adenylyltransferase: UV8b_04108 (66064886).
L-Asparagine <=> L-Aspartate. ATP + L-Aspartate + L-Glutamine + H2O <=> AMP + Diphosphate + L-Asparagine + L-Glutamate (R00578, EC 6.3.5.4). Catalysed by asparagine synthase (glutamine-hydrolysing): UV8b_04621 (66065399).
N-Acetylornithine <=> L-Ornithine. N-Acetylornithine + H2O <=> Acetate + L-Ornithine (R00669, EC 3.5.1.16). Catalysed by acetylornithine deacetylase: UV8b_02112 (66062890).
Ethanol <=> Acetaldehyde. Ethanol + NADP+ <=> Acetaldehyde + NADPH + H+ (R00746, EC 1.1.1.2). Catalysed by alcohol dehydrogenase (NADP+): UV8b_03405 (66064183), UV8b_05565 (66066342).
Ethanol <=> Acetaldehyde. Ethanol + NAD+ <=> Acetaldehyde + NADH + H+ (R00754, EC 1.1.1.1). Catalysed by S-(hydroxymethyl)glutathione dehydrogenase / alcohol dehydrogenase: UV8b_00364 (66061142).
5-Phosphoribosylamine <=> 5-Phospho-alpha-D-ribose 1-diphosphate. 5-Phosphoribosylamine + Diphosphate + L-Glutamate <=> L-Glutamine + 5-Phospho-alpha-D-ribose 1-diphosphate + H2O (R01072, EC 2.4.2.14). Catalysed by amidophosphoribosyltransferase: UV8b_00289 (66061067).
L-Leucine <=> 4-Methyl-2-oxopentanoate. L-Leucine + 2-Oxoglutarate <=> 4-Methyl-2-oxopentanoate + L-Glutamate (R01090, EC 2.6.1.42). Catalysed by branched-chain amino acid aminotransferase: UV8b_05659, UV8b_05799, UV8b_07650.
Butanoyl-CoA <=> Crotonoyl-CoA. Butanoyl-CoA + FAD <=> FADH2 + Crotonoyl-CoA (R01175, EC 1.3.8.7). Catalysed by acyl-CoA dehydrogenase: UV8b_06895 (66067672); short-chain 2-methylacyl-CoA dehydrogenase: UV8b_04474 (66065252).
alpha-D-Glucose <=> beta-D-Glucose (R01602, EC 5.1.3.3). Catalysed by aldose 1-epimerase: UV8b_05333 (66066110), UV8b_07405 (66068182).
beta-D-Glucose <=> beta-D-Glucose 6-phosphate. ATP + beta-D-Glucose <=> ADP + beta-D-Glucose 6-phosphate (R01600, EC 2.7.1.1). Catalysed by hexokinase: UV8b_01923, UV8b_02335, UV8b_05345.
Apo-[acyl-carrier protein] <=> Acyl-carrier protein. CoA + Apo-[acyl-carrier protein] <=> Adenosine 3',5'-bisphosphate + Acyl-carrier protein (R01625, EC 2.7.8.7). Catalysed by holo-[acyl-carrier protein] synthase: UV8b_04246 (66065024).
alpha-D-Glucose <=> alpha-D-Glucose 6-phosphate. ATP + alpha-D-Glucose <=> ADP + alpha-D-Glucose 6-phosphate (R01786, EC 2.7.1.1). Catalysed by hexokinase: UV8b_01923, UV8b_02335, UV8b_05345.
Homoisocitrate <=> 2-Oxoadipate. Homoisocitrate + NAD+ <=> 2-Oxoadipate + CO2 + NADH + H+ (R01934, EC 1.1.1.87). Catalysed by homoisocitrate dehydrogenase: UV8b_06353 (66067130).
2-Hexaprenyl-3-methyl-5-hydroxy-6-methoxy-1,4-benzoquinone <=> Ubiquinone-6. 2-Hexaprenyl-3-methyl-5-hydroxy-6-methoxy-1,4-benzoquinone + S-Adenosyl-L-methionine <=> Ubiquinone-6 + S-Adenosyl-L-homocysteine (R02175, EC 2.1.1.64). Catalysed by polyprenyldihydroxybenzoate methyltransferase / 3-demethylubiquinol 3-O-methyltransferase: UV8b_00498.
N-Acetylornithine <=> N-Acetyl-L-glutamate 5-semialdehyde. N-Acetylornithine + 2-Oxoglutarate <=> N-Acetyl-L-glutamate 5-semialdehyde + L-Glutamate (R02283, EC 2.6.1.11). Catalysed by acetylornithine aminotransferase: UV8b_06118 (66066895).
Prunasin <=> Mandelonitrile. Prunasin + H2O <=> Mandelonitrile + D-Glucose (R02558, EC 3.2.1.21). Catalysed by beta-glucosidase: UV8b_00809; beta-glucosidase: UV8b_03154, UV8b_03444, UV8b_04646, UV8b_04781, UV8b_06684.
Prunasin <=> Amygdalin. Prunasin + D-Glucose <=> Amygdalin + H2O (R02985, EC 3.2.1.21). Catalysed by beta-glucosidase: UV8b_00809; beta-glucosidase: UV8b_03154, UV8b_03444, UV8b_04646, UV8b_04781, UV8b_06684.
(S)-3-Hydroxybutanoyl-CoA <=> Crotonoyl-CoA. (S)-3-Hydroxybutanoyl-CoA <=> Crotonoyl-CoA + H2O (R03026, EC 4.2.1.17). Catalysed by enoyl-CoA hydratase: UV8b_02862 (66063640).
(S)-2-Methylbutanoyl-CoA <=> 2-Methylbut-2-enoyl-CoA. (S)-2-Methylbutanoyl-CoA + Acceptor <=> 2-Methylbut-2-enoyl-CoA + Reduced acceptor (R03172, EC 1.3.8.5, 1.3.8.7). Catalysed by acyl-CoA dehydrogenase: UV8b_06895; short-chain 2-methylacyl-CoA dehydrogenase: UV8b_04474.
Links (S)-2-Methylbutanoyl-CoA and CoA. (S)-2-Methylbutanoyl-CoA + Enzyme N6-(dihydrolipoyl)lysine <=> CoA + [Dihydrolipoyllysine-residue (2-methylpropanoyl)transferase] S-(2-methylbutanoyl)dihydrolipoyllysine (R03174, EC 2.3.1.168). Catalysed by 2-oxoisovalerate dehydrogenase E2 component (dihydrolipoyl transacylase): UV8b_02627 (66063405).
Lathosterol <=> 5alpha-Cholest-8-en-3beta-ol (R03353, EC 5.3.3.5). Catalysed by cholestenol Delta-isomerase: UV8b_06098, UV8b_06482.
5-Phosphoribosylamine <=> 5'-Phosphoribosylglycinamide. ATP + 5-Phosphoribosylamine + Glycine <=> ADP + Orthophosphate + 5'-Phosphoribosylglycinamide (R04144, EC 6.3.4.13). Catalysed by phosphoribosylamine--glycine ligase / phosphoribosylformylglycinamidine cyclo-ligase: UV8b_06327 (66067104).
5'-Phosphoribosylglycinamide <=> 5'-Phosphoribosyl-N-formylglycinamide. 10-Formyltetrahydrofolate + 5'-Phosphoribosylglycinamide <=> Tetrahydrofolate + 5'-Phosphoribosyl-N-formylglycinamide (R04325, EC 2.1.2.2). Catalysed by phosphoribosylglycinamide formyltransferase: UV8b_01753 (66062531).
5'-Phosphoribosyl-N-formylglycinamide <=> 2-(Formamido)-N1-(5'-phosphoribosyl)acetamidine. ATP + 5'-Phosphoribosyl-N-formylglycinamide + L-Glutamine + H2O <=> ADP + Orthophosphate + 2-(Formamido)-N1-(5'-phosphoribosyl)acetamidine + L-Glutamate (R04463, EC 6.3.5.3). Catalysed by phosphoribosylformylglycinamidine synthase: UV8b_04676 (66065454).
2-(Formamido)-N1-(5'-phosphoribosyl)acetamidine <=> Aminoimidazole ribotide. ATP + 2-(Formamido)-N1-(5'-phosphoribosyl)acetamidine <=> ADP + Orthophosphate + Aminoimidazole ribotide (R04208, EC 6.3.3.1). Catalysed by phosphoribosylamine--glycine ligase / phosphoribosylformylglycinamidine cyclo-ligase: UV8b_06327.
1-(5-Phospho-D-ribosyl)-5-amino-4-imidazolecarboxylate <=> 1-(5'-Phosphoribosyl)-5-amino-4-(N-succinocarboxamide)-imidazole. ATP + 1-(5-Phospho-D-ribosyl)-5-amino-4-imidazolecarboxylate + L-Aspartate <=> ADP + Orthophosphate + 1-(5'-Phosphoribosyl)-5-amino-4-(N-succinocarboxamide)-imidazole (R04591, EC 6.3.2.6). Catalysed by phosphoribosylaminoimidazole-succinocarboxamide synthase: UV8b_02245 (66063023).
1-(5'-Phosphoribosyl)-5-amino-4-(N-succinocarboxamide)-imidazole <=> 1-(5'-Phosphoribosyl)-5-amino-4-imidazolecarboxamide. 1-(5'-Phosphoribosyl)-5-amino-4-(N-succinocarboxamide)-imidazole <=> Fumarate + 1-(5'-Phosphoribosyl)-5-amino-4-imidazolecarboxamide (R04559, EC 4.3.2.2). Catalysed by adenylosuccinate lyase: UV8b_05774 (66066551).
1-(5'-Phosphoribosyl)-5-amino-4-imidazolecarboxamide <=> 1-(5'-Phosphoribosyl)-5-formamido-4-imidazolecarboxamide. 10-Formyltetrahydrofolate + 1-(5'-Phosphoribosyl)-5-amino-4-imidazolecarboxamide <=> Tetrahydrofolate + 1-(5'-Phosphoribosyl)-5-formamido-4-imidazolecarboxamide (R04560, EC 2.1.2.3). Catalysed by phosphoribosylaminoimidazolecarboxamide formyltransferase / IMP cyclohydrolase: UV8b_03006.
(2S,3S)-3-Hydroxy-2-methylbutanoyl-CoA <=> 2-Methylbut-2-enoyl-CoA. (2S,3S)-3-Hydroxy-2-methylbutanoyl-CoA <=> 2-Methylbut-2-enoyl-CoA + H2O (R04204, EC 4.2.1.17). Catalysed by enoyl-CoA hydratase: UV8b_02862.
Homoisocitrate <=> (Z)-But-1-ene-1,2,4-tricarboxylate. Homoisocitrate <=> (Z)-But-1-ene-1,2,4-tricarboxylate + H2O (R04371, EC 4.2.1.36). Catalysed by homoaconitate hydratase: UV8b_06096 (66066873).
Lathosterol <=> 7-Dehydrocholesterol. Lathosterol + 2 Ferrocytochrome b5 + Oxygen + 2 H+ <=> 7-Dehydrocholesterol + 2 Ferricytochrome b5 + 2 H2O (R07215, EC 1.14.19.20). Catalysed by Delta7-sterol 5-desaturase: UV8b_06311, UV8b_08216.
1,7-Dimethylxanthine <=> 1,7-Dimethyluric acid. 1,7-Dimethylxanthine + Oxygen + H2O <=> 1,7-Dimethyluric acid + Hydrogen peroxide (R07977, EC 1.17.3.2). Catalysed by xanthine dehydrogenase/oxidase: UV8b_06127 (66066904).
Very-long-chain (3R)-3-hydroxyacyl-CoA <=> Very-long-chain 3-oxoacyl-CoA. Very-long-chain (3R)-3-hydroxyacyl-CoA + NADP+ <=> Very-long-chain 3-oxoacyl-CoA + NADPH + H+ (R10826, EC 1.1.1.330). Catalysed by 17beta-estradiol 17-dehydrogenase / very-long-chain 3-oxoacyl-CoA reductase: UV8b_05007 (66065785).
Very-long-chain (3R)-3-hydroxyacyl-CoA <=> Very-long-chain trans-2,3-dehydroacyl-CoA. Very-long-chain (3R)-3-hydroxyacyl-CoA <=> Very-long-chain trans-2,3-dehydroacyl-CoA + H2O (R10827, EC 4.2.1.134). Catalysed by very-long-chain (3R)-3-hydroxyacyl-CoA dehydratase: UV8b_02825 (66063603).
Very-long-chain trans-2,3-dehydroacyl-CoA <=> Very-long-chain acyl-CoA. Very-long-chain acyl-CoA + NADP+ <=> Very-long-chain trans-2,3-dehydroacyl-CoA + NADPH + H+ (R10828, EC 1.3.1.93). Catalysed by very-long-chain enoyl-CoA reductase: UV8b_00632 (66061410).
UDP-glucose <=> D-Glucose 1-phosphate. UTP + D-Glucose 1-phosphate <=> Diphosphate + UDP-glucose (R00289, EC 2.7.7.9). Catalysed by UTP--glucose-1-phosphate uridylyltransferase: UV8b_02150 (66062928).
UDP-glucose <=> Amylose. UDP-glucose + Amylose <=> UDP + Amylose (R00292, EC 2.4.1.11). Catalysed by glycogen synthase: UV8b_02746 (66063524); glycogenin: UV8b_03644 (66064422).
D-Fructose <=> D-Fructose 6-phosphate. ATP + D-Fructose <=> ADP + D-Fructose 6-phosphate (R00760, EC 2.7.1.1). Catalysed by hexokinase: UV8b_01923, UV8b_02335, UV8b_05345.
Sucrose <=> D-Fructose. Sucrose + H2O <=> D-Fructose + D-Glucose (R00801, EC 3.2.1.20, 3.2.1.26). Catalysed by alpha-glucosidase: UV8b_04728 (66065506), UV8b_04775 (66065553), UV8b_05418 (66066195); beta-fructofuranosidase: UV8b_00190 (66060968), UV8b_04720 (66065498).
UDP-glucose <=> alpha,alpha'-Trehalose 6-phosphate. UDP-glucose + alpha-D-Glucose 6-phosphate <=> UDP + alpha,alpha'-Trehalose 6-phosphate (R02737, EC 2.4.1.15). Catalysed by trehalose 6-phosphate synthase/phosphatase: UV8b_02585 (66063363), UV8b_07751 (66068528).
alpha,alpha'-Trehalose 6-phosphate <=> alpha,alpha-Trehalose. alpha,alpha'-Trehalose 6-phosphate + H2O <=> alpha,alpha-Trehalose + Orthophosphate (R02778, EC 3.1.3.12). Catalysed by trehalose 6-phosphate synthase/phosphatase: UV8b_02585, UV8b_07751.
(S)-3-Methyl-2-oxopentanoic acid + Enzyme N6-(lipoyl)lysine <=> [Dihydrolipoyllysine-residue (2-methylpropanoyl)transferase] S-(2-methylbutanoyl)dihydrolipoyllysine + CO2 (R04225, EC 1.2.4.4). Catalysed by 2-oxoisovalerate dehydrogenase E1 component subunit alpha: UV8b_00660 (66061438); 2-oxoisovalerate dehydrogenase E1 component subunit beta: UV8b_05360 (66066137).
Episterol + 2 Ferrocytochrome b5 + Oxygen + 2 H+ <=> 5,7,24(28)-Ergostatrienol + 2 Ferricytochrome b5 + 2 H2O (R07505). Catalysed by Delta7-sterol 5-desaturase: UV8b_06311, UV8b_08216.
Enzyme N6-(dihydrolipoyl)lysine + NAD+ <=> Enzyme N6-(lipoyl)lysine + NADH + H+ (R07618, EC 1.8.1.4). Catalysed by dihydrolipoyl dehydrogenase: UV8b_03058.

[Other genes on the map]
UV8b_03049 (66063827): pyruvate decarboxylase [K01568; EC 4.1.1.1]
UV8b_07786 (66068563): pyruvate decarboxylase [K01568; EC 4.1.1.1]
UV8b_05798 (66066575): trehalose 6-phosphate synthase complex regulatory subunit [K22337]

[Modules complete in this genome]
Valine/isoleucine biosynthesis, pyruvate => valine / 2-oxobutanoate => isoleucine (M00019)
Shikimate pathway, phosphoenolpyruvate + erythrose-4P => chorismate (M00022)
Tryptophan biosynthesis, chorismate => tryptophan (M00023)
Phenylalanine biosynthesis, chorismate => phenylpyruvate => phenylalanine (M00024)
C10-C20 isoprenoid biosynthesis, non-plant eukaryotes (M00367)
Histidine biosynthesis, PRPP => histidine (M00026)
Glyoxylate cycle (M00012)
Threonine biosynthesis, aspartate => homoserine => threonine (M00018)
C5 isoprenoid biosynthesis, mevalonate pathway (M00095)
Leucine biosynthesis, 2-oxoisovalerate => 2-oxoisocaproate (M00432)
Heme biosynthesis, animals and fungi, glycine => heme (M00868)
Ferricrocin biosynthesis, ornithine => ferricrocin (M01070)
